Lactobacillus plantarum 2025 (Tjmoutinho/Lactobacillus): Glyoxylate and dicarboxylate metabolism
Organism: Lactiplantibacillus plantarum 2025
7 reactions and 8 genes.
The model file names no subsystems; reactions are grouped by the subsystem or pathway that their identifiers have in BiGG, VMH, KEGG or MetaCyc, so a group may be only a fragment of its pathway.

1. (R)-Glycerate:NAD+ oxidoreductase, EC 1.1.1.60
   NAD + Glycerate ⇌ NADH + H+ + Tartronate semialdehyde  (cytosol)
   Genes: 1385856_._3_._peg_._1982 or 1385856_._3_._peg_._1982

2. (R)-Glycerate:NADP+ oxidoreductase, EC 1.1.1.60
   NADP + Glycerate ⇌ NADPH + H+ + Tartronate semialdehyde  (cytosol)
   Genes: 1385856_._3_._peg_._1982 or 1385856_._3_._peg_._1982

3. (R,R)-tartrate hydro-lyase (oxaloacetate-forming), EC 4.2.1.32
   Tartrate → H2O + Oxaloacetate  (cytosol)
   Genes: 1385856_._3_._peg_._2307 or (1385856_._3_._peg_._2308 or 1385856_._3_._peg_._2309)

4. Glycolate:NADP+ oxidoreductase, EC 1.1.1.26, 1.1.1.79
   NADP + Glycolate ⇌ NADPH + Glyoxalate + H+  (cytosol)
   Genes: 1385856_._3_._peg_._1718 and 1385856_._3_._peg_._1718

5. Glycolate:NAD+ oxidoreductase, EC 1.1.1.26, 1.1.1.29, 1.1.99.14
   NAD + Glycolate ⇌ NADH + Glyoxalate + H+  (cytosol)
   Genes: (1385856_._3_._peg_._1718 and 1385856_._3_._peg_._1718) or 1385856_._3_._peg_._1718

6. glycine synthase, EC 1.4.4.2, 1.8.1.4, 2.1.2.10
   NAD + Glycine + Tetrahydrofolate ⇌ NADH + CO2 + NH3 + 5-10-Methylenetetrahydrofolate  (cytosol)
   Genes: 1385856_._3_._peg_._220

7. hydroxypyruvate carboxy-lyase (glycolaldehyde-forming), EC 4.1.1.40
   H+ + Hydroxypyruvate ⇌ CO2 + Glycolaldehyde  (cytosol)
   Genes: 1385856_._3_._peg_._1233 or 1385856_._3_._peg_._660

Genes: 1385856_._3_._peg_._1982, 1385856_._3_._peg_._2307, 1385856_._3_._peg_._2308, 1385856_._3_._peg_._2309, 1385856_._3_._peg_._1718, 1385856_._3_._peg_._220, 1385856_._3_._peg_._1233, 1385856_._3_._peg_._660